One carbon pool by folate in an organism or community that the file does not name
Subsystem of gimme_output (diCenzo-GC/Tn-Core), a genome-scale metabolic model of an organism or community that the file does not name. It holds 8 reactions and 12 genes.
The model file names no subsystems; reactions are grouped by the subsystem or pathway that their identifiers have in BiGG, VMH, KEGG or MetaCyc, so a group may be only a fragment of its pathway.

reaction | equation | compartment | EC | gene rule | PMID
5-methyltetrahydrofolate:NADP+ oxidoreductase | NADP + 5-Methyltetrahydrofolate ⇌ H+ + NADPH + 5-10-Methylenetetrahydrofolate | cytosol | 1.5.1.20 | sma2143 or smc01843 or smc04340 | -
5-methyltetrahydrofolate:NAD+ oxidoreductase | NAD + 5-Methyltetrahydrofolate ⇌ H+ + NADH + 5-10-Methylenetetrahydrofolate | cytosol | 1.5.1.20 | sma2143 or smc01843 or smc04340 | -
5,10-methylenetetrahydrofolate:NADP+ oxidoreductase | NADP + 5-10-Methylenetetrahydrofolate ⇌ NADPH + 5-10-Methenyltetrahydrofolate | cytosol | 1.5.1.5 | (smc03059 or smc02604) and (smc03059 or smc02604) | -
5,10-Methenyltetrahydrofolate 5-hydrolase(decyclizing) | H2O + 5-10-Methenyltetrahydrofolate ⇌ H+ + 10-Formyltetrahydrofolate | cytosol | 3.5.4.9 | ((smc03059 or smc02604) and (smc03059 or smc02604)) or smc02728 | -
Formate:tetrahydrofolate ligase (ADP-forming) | ATP + Formate + Tetrahydrofolate ⇌ ADP + Phosphate + 10-Formyltetrahydrofolate | cytosol | 6.3.4.3 | smc02728 | -
L-Methionyl-tRNA formyltransferase | 10-Formyltetrahydrofolate + L-Methionyl-tRNA → Tetrahydrofolate + N-Formylmethionyl-tRNA | cytosol | 2.1.2.9 | smc01100 | -
5,6,7,8-Tetrahydrofolate:NADP+ oxidoreductase | NADP + Tetrahydrofolate ⇌ H+ + NADPH + Dihydrofolate | cytosol | 1.5.1.3 | (sma1326 or smc04173 or smc01442 or smc02439) or smc00603 | -
Dihydrofolate:NADP+ oxidoreductase | NADP + Dihydrofolate ⇌ H+ + NADPH + Folate | cytosol | 1.5.1.3 | (sma1326 or smc04173 or smc01442 or smc02439) or smc00603 | -

Genes: sma2143, smc01843, smc04340, smc02728, smc03059, smc02604, sma1326, smc04173, smc01442, smc02439, smc00603, smc01100